Lipopolysaccharide Biosynthesis / Recycling in Solidesulfovibrio magneticus RS-1
Subsystem of KBase model GCF_000010665.1, a genome-scale metabolic model of Solidesulfovibrio magneticus RS-1. It holds 10 reactions.
The model file names no subsystems; reactions are grouped by the subsystem or pathway that their identifiers have in BiGG, VMH, KEGG or MetaCyc, so a group may be only a fragment of its pathway.

1. LPS heptose kinase I (LPS core synthesis)
   ATP + heptosyl-heptosyl-kdo2-lipidA => ADP + 4 H+ + phospho-heptosyl-heptosyl-kdo2-lipidA  (cytosol)

2. heptosyltransferase III (LPS core synthesis)
   ADP-L-glycero-D-manno-heptose + phospho-heptosyl-heptosyl-kdo2-lipidA => ADP + heptosyl-phospho-heptosyl-heptosyl-kdo2-lipidA  (cytosol)

3. LPS heptose kinase II (LPS core synthesis)
   ATP + heptosyl-phospho-heptosyl-heptosyl-kdo2-lipidA => ADP + H+ + phospho-heptosyl-phospho-heptosyl-heptosyl-kdo2-lipidA  (cytosol)

4. 3-deoxy-D-manno-octulosonic acid transferase III (LPS core biosynthesis)
   CMP-KDO + phospho-heptosyl-phospho-heptosyl-heptosyl-kdo2-lipidA => CMP + H+ + kdo-phospho-heptosyl-phospho-heptosyl-heptosyl-kdo2-lipidA  (cytosol)

5. rhamnosyltransferase I (LPS core biosynthesis)
   4 H+ + dTDP-rhamnose + kdo-phospho-heptosyl-phospho-heptosyl-heptosyl-kdo2-lipidA => dTDP + inner core oligosaccharide lipid A  (cytosol)

6. glucosyltransferase I (LPS core synthesis)
   UDP-glucose + inner core oligosaccharide lipid A => UDP + 4 H+ + glucosyl-inner core oligosaccharide lipid A  (cytosol)

7. galactosyltransferase I (LPS core synthesis)
   UDP-glucose + glucosyl-inner core oligosaccharide lipid A => UDP + galactosyl-glucosyl-inner core oligosaccharide lipid A  (cytosol)

8. glucosyltransferase II (LPS core synthesis)
   UDP-glucose + galactosyl-glucosyl-inner core oligosaccharide lipid A => UDP + glucosyl-galactosyl-glucosyl-inner core oligosaccharide lipid A  (cytosol)

9. glucosyltransferase III (LPS core synthesis)
   UDP-glucose + glucosyl-galactosyl-glucosyl-inner core oligosaccharide lipid A => UDP + glucosyl-glucosyl-galactosyl-glucosyl-inner core oligosaccharide lipid A  (cytosol)

10. heptosyltransferase IV (LPS core synthesis)
   ADP-L-glycero-D-manno-heptose + glucosyl-glucosyl-galactosyl-glucosyl-inner core oligosaccharide lipid A => ADP + core oligosaccharide lipid A  (cytosol)